A KEGG organism pathway
Organism: Galeopterus variegatus (Sunda flying lemur) (Eukaryotes > Animals > Mammals > Dermoptera)
The steps and any description are KEGG's general ones. This genome's genes are matched to them by orthology.

[Reaction sequence 1]
1. Glycerone phosphate <=> D-Glyceraldehyde 3-phosphate. D-Glyceraldehyde 3-phosphate <=> Glycerone phosphate (R01015, EC 5.3.1.1). Catalysed by triosephosphate isomerase (TIM): TPI1 (103586404).
2. D-Glyceraldehyde 3-phosphate <=> 3-Phospho-D-glyceroyl phosphate. D-Glyceraldehyde 3-phosphate + Orthophosphate + NAD+ <=> 3-Phospho-D-glyceroyl phosphate + NADH + H+ (R01061, EC 1.2.1.12). Catalysed by glyceraldehyde 3-phosphate dehydrogenase (phosphorylating): 103588845, 103591023, 103595668, GAPDH (103600555).
3. 3-Phospho-D-glyceroyl phosphate <=> 3-Phospho-D-glycerate. ATP + 3-Phospho-D-glycerate <=> ADP + 3-Phospho-D-glyceroyl phosphate (R01512, EC 2.7.2.3). Catalysed by phosphoglycerate kinase: 103598499, PGK1 (103600066).
4. 3-Phospho-D-glycerate <=> 2-Phospho-D-glycerate. 2-Phospho-D-glycerate <=> 3-Phospho-D-glycerate (R01518, EC 5.4.2.11). Catalysed by 2,3-bisphosphoglycerate-dependent phosphoglycerate mutase: 103583375, PGAM1 (103590884), PGAM2 (103592956).
5. 2-Phospho-D-glycerate <=> Phosphoenolpyruvate. 2-Phospho-D-glycerate <=> Phosphoenolpyruvate + H2O (R00658, EC 4.2.1.11). Catalysed by enolase 1/2/3: ENO2 (103586401), ENO3 (103588429), ENO1 (103591859); enolase 4: ENO4 (103597160).
6. Phosphoenolpyruvate => Pyruvate. ATP + Pyruvate <=> ADP + Phosphoenolpyruvate (R00200, EC 2.7.1.40). Catalysed by pyruvate kinase: PKM (103589160); pyruvate kinase isozymes R/L: PKLR (103596182).

[Reaction sequence 2]
1. Ammonia => Carbamoyl phosphate. 2 ATP + Ammonia + CO2 + H2O <=> 2 ADP + Orthophosphate + Carbamoyl phosphate (R00149, EC 6.3.4.16). Catalysed by carbamoyl-phosphate synthase (ammonia): CPS1 (103596711).
2. Carbamoyl phosphate + L-Ornithine => L-Citrulline. Carbamoyl phosphate + L-Ornithine <=> Orthophosphate + L-Citrulline (R01398, EC 2.1.3.3). Catalysed by ornithine carbamoyltransferase: OTC (103596023).
3. L-Citrulline + L-Aspartate => N-(L-Arginino)succinate. ATP + L-Citrulline + L-Aspartate <=> AMP + Diphosphate + N-(L-Arginino)succinate (R01954, EC 6.3.4.5). Catalysed by argininosuccinate synthase: ASS1 (103597824).
4. N-(L-Arginino)succinate => L-Arginine + Fumarate. N-(L-Arginino)succinate <=> Fumarate + L-Arginine (R01086, EC 4.3.2.1). Catalysed by argininosuccinate lyase: ASL (103600705).
5. L-Arginine => L-Ornithine + Urea. L-Arginine + H2O <=> L-Ornithine + Urea (R00551, EC 3.5.3.1). Catalysed by arginase: 103588608, ARG1 (103596468).

[Reaction sequence 3]
1. D-Fructose 6-phosphate + D-Glyceraldehyde 3-phosphate <=> D-Erythrose 4-phosphate + D-Xylulose 5-phosphate (R01067, EC 2.2.1.1). Catalysed by transketolase: TKTL1 (103595097), TKTL2 (103597768), TKT (103598539).
2. D-Erythrose 4-phosphate + D-Fructose 6-phosphate <=> Sedoheptulose 7-phosphate + D-Glyceraldehyde 3-phosphate. Sedoheptulose 7-phosphate + D-Glyceraldehyde 3-phosphate <=> D-Erythrose 4-phosphate + D-Fructose 6-phosphate (R08575, EC 2.2.1.2). Catalysed by transaldolase: TALDO1 (103604009).
3. Sedoheptulose 7-phosphate + D-Glyceraldehyde 3-phosphate <=> D-Ribose 5-phosphate + D-Xylulose 5-phosphate (R01641, EC 2.2.1.1). Catalysed by transketolase: TKTL1, TKTL2, TKT.
4. D-Xylulose 5-phosphate <=> D-Ribulose 5-phosphate. D-Ribulose 5-phosphate <=> D-Xylulose 5-phosphate (R01529, EC 5.1.3.1). Catalysed by ribulose-phosphate 3-epimerase: RPE (103588656).
5. D-Ribulose 5-phosphate <=> D-Ribose 5-phosphate. D-Ribose 5-phosphate <=> D-Ribulose 5-phosphate (R01056, EC 5.3.1.6). Catalysed by ribose 5-phosphate isomerase A: RPIA (103599865).

[Reaction sequence 4]
1. Oxaloacetate + Acetyl-CoA => Citrate. Citrate + CoA <=> Acetyl-CoA + H2O + Oxaloacetate (R00351, EC 2.3.3.1). Catalysed by citrate synthase: CS (103594012).
2. Citrate => Isocitrate. Citrate <=> cis-Aconitate + H2O (R01325, EC 4.2.1.3). Catalysed by aconitate hydratase: ACO2 (103591655), 103603350. Then: Isocitrate <=> cis-Aconitate + H2O (R01900, EC 4.2.1.3). Catalysed by aconitate hydratase: ACO2, 103603350. Alternatively: Citrate <=> Isocitrate (R01324, EC 4.2.1.3). Catalysed by aconitate hydratase: ACO2, 103603350.
3. Isocitrate => 2-Oxoglutarate. Isocitrate + NADP+ <=> Oxalosuccinate + NADPH + H+ (R01899, EC 1.1.1.42). Catalysed by isocitrate dehydrogenase: IDH2 (103582033), IDH1 (103604038). Then: Oxalosuccinate <=> 2-Oxoglutarate + CO2 (R00268, EC 1.1.1.42). Catalysed by isocitrate dehydrogenase: IDH2, IDH1. Alternatively: Isocitrate + NADP+ <=> 2-Oxoglutarate + CO2 + NADPH + H+ (R00267, EC 1.1.1.42). Catalysed by isocitrate dehydrogenase: IDH2, IDH1. Alternatively: Isocitrate + NAD+ <=> 2-Oxoglutarate + CO2 + NADH + H+ (R00709, EC 1.1.1.41). Catalysed by isocitrate dehydrogenase (NAD+): IDH3A (103591951), IDH3G (103602461), IDH3B (103605074).

[Reaction sequence 5]
1. 3-Phospho-D-glycerate <=> 3-Phosphonooxypyruvate. 3-Phospho-D-glycerate + NAD+ <=> 3-Phosphonooxypyruvate + NADH + H+ (R01513, EC 1.1.1.95). Catalysed by D-3-phosphoglycerate dehydrogenase / 2-oxoglutarate reductase: PHGDH (103610676), 103610981.
2. 3-Phosphonooxypyruvate <=> O-Phospho-L-serine. O-Phospho-L-serine + 2-Oxoglutarate <=> 3-Phosphonooxypyruvate + L-Glutamate (R04173, EC 2.6.1.52). Catalysed by phosphoserine aminotransferase: PSAT1 (103593032).
3. O-Phospho-L-serine => L-Serine. O-Phospho-L-serine + H2O <=> L-Serine + Orthophosphate (R00582, EC 3.1.3.3). Catalysed by phosphoserine phosphatase: PSPH (103597187).

[Reaction sequence 6]
1. L-Glutamate => L-Glutamyl 5-phosphate. ATP + L-Glutamate <=> ADP + L-Glutamyl 5-phosphate (R00239, EC 2.7.2.11). Catalysed by delta-1-pyrroline-5-carboxylate synthetase: ALDH18A1 (103592492).
2. L-Glutamyl 5-phosphate => L-Glutamate 5-semialdehyde. L-Glutamate 5-semialdehyde + Orthophosphate + NADP+ <=> L-Glutamyl 5-phosphate + NADPH + H+ (R03313, EC 1.2.1.41). Catalysed by delta-1-pyrroline-5-carboxylate synthetase: ALDH18A1.
3. L-Glutamate 5-semialdehyde => (S)-1-Pyrroline-5-carboxylate. L-Glutamate 5-semialdehyde <=> (S)-1-Pyrroline-5-carboxylate + H2O (R03314). Non-enzymatic.
4. (S)-1-Pyrroline-5-carboxylate => L-Proline. L-Proline + NADP+ <=> (S)-1-Pyrroline-5-carboxylate + NADPH + H+ (R01251, EC 1.5.1.2). Catalysed by pyrroline-5-carboxylate reductase: PYCR1 (103593327), PYCR3 (103599006), PYCR2 (103600117).

[Reaction sequence 7]
1. L-Serine + L-Homocysteine => L-Cystathionine. L-Serine + L-Homocysteine <=> L-Cystathionine + H2O (R01290, EC 4.2.1.22). Catalysed by cystathionine beta-synthase: 103581276.
2. L-Cystathionine => L-Cysteine. L-Cystathionine + H2O <=> L-Cysteine + Ammonia + 2-Oxobutanoate (R01001, EC 4.4.1.1). Catalysed by cystathionine gamma-lyase: CTH (103605164).

[Further reactions]
  3-Methyl-2-oxobutanoic acid <=> L-Valine. L-Valine + 2-Oxoglutarate <=> 3-Methyl-2-oxobutanoic acid + L-Glutamate (R01214, EC 2.6.1.42). Catalysed by branched-chain amino acid aminotransferase: BCAT2 (103587755), BCAT1 (103602430).
  (S)-3-Methyl-2-oxopentanoic acid <=> L-Isoleucine. L-Isoleucine + 2-Oxoglutarate <=> (S)-3-Methyl-2-oxopentanoic acid + L-Glutamate (R02199, EC 2.6.1.42). Catalysed by branched-chain amino acid aminotransferase: BCAT2, BCAT1.
  L-Homocysteine => L-Methionine. 5-Methyltetrahydrofolate + L-Homocysteine <=> Tetrahydrofolate + L-Methionine (R00946, EC 2.1.1.13). Catalysed by 5-methyltetrahydrofolate--homocysteine methyltransferase: MTR (103591029).
  L-Glutamate => N-Acetyl-L-glutamate. Acetyl-CoA + L-Glutamate <=> CoA + N-Acetyl-L-glutamate (R00259, EC 2.3.1.1). Catalysed by N-acetylglutamate synthase: NAGS (103591842).
  L-Threonine => 2-Oxobutanoate. L-Threonine <=> 2-Oxobutanoate + Ammonia (R00996, EC 4.3.1.19). Catalysed by L-serine/L-threonine ammonia-lyase: SDS (103590366), SDSL (103590370).
  L-Methionine => S-Adenosyl-L-methionine. Orthophosphate + Diphosphate + S-Adenosyl-L-methionine <=> ATP + L-Methionine + H2O (R00177, EC 2.5.1.6). Catalysed by S-adenosylmethionine synthetase: MAT2B (103590808), MAT2A (103594512), MAT1A (103600726).
  N-Acetylornithine => L-Ornithine. N-Acetylornithine + H2O <=> Acetate + L-Ornithine (R00669, EC 3.5.1.14). Catalysed by aminoacylase: ACY1 (103600712).
  D-Fructose 6-phosphate <=> D-Fructose 1,6-bisphosphate. ATP + D-Fructose 6-phosphate <=> ADP + D-Fructose 1,6-bisphosphate (R00756, EC 2.7.1.11). Catalysed by 6-phosphofructokinase 1: PFKL (103586420), PFKP (103593933), PFKM (103603390).
  D-Fructose 1,6-bisphosphate <=> D-Glyceraldehyde 3-phosphate. D-Fructose 1,6-bisphosphate <=> Glycerone phosphate + D-Glyceraldehyde 3-phosphate (R01068, EC 4.1.2.13). Catalysed by fructose-bisphosphate aldolase, class I: ALDOC (103598612), ALDOA (103600318), ALDOB (103608325).
  Phenylpyruvate => L-Phenylalanine. L-Phenylalanine + 2-Oxoglutarate <=> Phenylpyruvate + L-Glutamate (R00694, EC 2.6.1.1). Catalysed by aspartate aminotransferase, cytoplasmic: GOT1 (103590000), GOT1L1 (103607705); aspartate aminotransferase, mitochondrial: GOT2 (103599552).
  3-(4-Hydroxyphenyl)pyruvate => L-Tyrosine. L-Tyrosine + 2-Oxoglutarate <=> 3-(4-Hydroxyphenyl)pyruvate + L-Glutamate (R00734, EC 2.6.1.1). Catalysed by aspartate aminotransferase, cytoplasmic: GOT1, GOT1L1; aspartate aminotransferase, mitochondrial: GOT2.
  D-Ribose 5-phosphate => 5-Phospho-alpha-D-ribose 1-diphosphate. ATP + D-Ribose 5-phosphate <=> AMP + 5-Phospho-alpha-D-ribose 1-diphosphate (R01049, EC 2.7.6.1). Catalysed by ribose-phosphate pyrophosphokinase: PRPS2 (103589358), PRPS1 (103597578), 103603264.
  Pyruvate => Oxaloacetate. ATP + Pyruvate + HCO3- <=> ADP + Orthophosphate + Oxaloacetate (R00344, EC 6.4.1.1). Catalysed by pyruvate carboxylase: PC (103605408).
  L-Aspartate <=> Oxaloacetate. L-Aspartate + 2-Oxoglutarate <=> Oxaloacetate + L-Glutamate (R00355, EC 2.6.1.1). Catalysed by aspartate aminotransferase, cytoplasmic: GOT1, GOT1L1; aspartate aminotransferase, mitochondrial: GOT2.
  L-Aspartate => L-Asparagine. ATP + L-Aspartate + L-Glutamine + H2O <=> AMP + Diphosphate + L-Asparagine + L-Glutamate (R00578, EC 6.3.5.4). Catalysed by asparagine synthase (glutamine-hydrolysing): ASNS (103588240).
  L-Glutamate => L-Glutamine. ATP + L-Glutamate + Ammonia <=> ADP + Orthophosphate + L-Glutamine (R00253, EC 6.3.1.2). Catalysed by glutamine synthetase: GLUL (103601441), 103601826.
  L-Threonine <=> Glycine. L-Threonine <=> Glycine + Acetaldehyde (R00751, EC 4.1.2.48). Catalysed by threonine aldolase: 103595974.
  Glycine <=> L-Serine. 5,10-Methylenetetrahydrofolate + Glycine + H2O <=> Tetrahydrofolate + L-Serine (R00945, EC 2.1.2.1). Catalysed by glycine hydroxymethyltransferase: SHMT1 (103585297), SHMT2 (103596096).
  L-Serine => Pyruvate. L-Serine <=> Pyruvate + Ammonia (R00220, EC 4.3.1.17, 4.3.1.19). Catalysed by L-serine/L-threonine ammonia-lyase: SDS, SDSL.
  2-Oxoglutarate <=> L-Glutamate. L-Alanine + 2-Oxoglutarate <=> Pyruvate + L-Glutamate (R00258, EC 2.6.1.2). Catalysed by alanine transaminase: GPT (103589711), GPT2 (103602125).
  (S)-1-Pyrroline-5-carboxylate => L-Proline. L-Proline + NAD+ <=> (S)-1-Pyrroline-5-carboxylate + NADH + H+ (R01248, EC 1.5.1.2). Catalysed by pyrroline-5-carboxylate reductase: PYCR1, PYCR3, PYCR2.
  L-Phenylalanine => L-Tyrosine. Tetrahydrobiopterin + L-Phenylalanine + Oxygen <=> Dihydrobiopterin + L-Tyrosine + H2O (R01795, EC 1.14.16.1). Catalysed by phenylalanine-4-hydroxylase: PAH (103606889).
  L-Leucine <=> 4-Methyl-2-oxopentanoate. L-Leucine + 2-Oxoglutarate <=> 4-Methyl-2-oxopentanoate + L-Glutamate (R01090, EC 2.6.1.42). Catalysed by branched-chain amino acid aminotransferase: BCAT2, BCAT1.

Name of this pathway: Biosynthesis of amino acids - Galeopterus variegatus (Sunda flying lemur)
KEGG pathway gvr01230
Class: Pathway map

This map presents a modular architecture of the biosynthesis pathways of twenty amino acids, which may be viewed as consisting of the core part and its extensions. The core part is the KEGG module for conversion of three-carbon compounds from glyceraldehyde-3P to pyruvate, together with the pathways around serine and glycine. This KEGG module is the most conserved one in the KEGG MODULE database and is found in almost all the completely sequenced genomes. The extensions are the pathways containing the reaction modules RM001, RM033, RM032, and RM002 for biosynthesis of branched-chain amino acids (left) and basic amino acids (bottom), and the pathways for biosynthesis of histidine and aromatic amino acids (top right). It is interesting to note that the so-called essential amino acids that cannot be synthesized in human and other organisms generally appear in these extensions. Furthermore, the bottom extension of basic amino acids appears to be most divergent containing multiple pathways for lysine biosynthesis and multiple gene sets for arginine biosynthesis.

[Modules complete in this genome]
  Serine biosynthesis, glycerate-3P => serine (M00020)
  Urea cycle (M00029)
  Cysteine biosynthesis, homocysteine + serine => cysteine (M00338)
  Citrate cycle, first carbon oxidation, oxaloacetate => 2-oxoglutarate (M00010)
  Glycolysis, core module involving three-carbon compounds (M00002)
  PRPP biosynthesis, ribose-5P => PRPP (M00005)
  Pentose phosphate pathway, non-oxidative phase, fructose-6P => ribose-5P (M00007)
  Proline biosynthesis, glutamate => proline (M00015)
  Arginine biosynthesis, ornithine => arginine (M00844)
